Methane metabolism - Mycobacterium tuberculosis KZN 605
KEGG pathway mtz00680
Organism: Mycobacterium tuberculosis KZN 605 (Prokaryotes > Bacteria > Actinomycetota > Mycobacterium)
Genes are placed on KEGG's reference pathway by orthology. The organism may not use every step.
Class: Metabolism > Energy metabolism

Serine biosynthesis, glycerate-3P => serine (module M00020, complete in this genome):
(1) 3-Phospho-D-glycerate => 3-Phosphonooxypyruvate. 3-Phospho-D-glycerate + NAD+ <=> 3-Phosphonooxypyruvate + NADH + H+ (R01513, EC 1.1.1.95). Catalysed by D-3-phosphoglycerate dehydrogenase / 2-oxoglutarate reductase: TBXG_000735, TBXG_000964.
(2) 3-Phosphonooxypyruvate => O-Phospho-L-serine. O-Phospho-L-serine + 2-Oxoglutarate <=> 3-Phosphonooxypyruvate + L-Glutamate (R04173, EC 2.6.1.52). Catalysed by phosphoserine aminotransferase: TBXG_003085.
(3) O-Phospho-L-serine => L-Serine. O-Phospho-L-serine + H2O <=> L-Serine + Orthophosphate (R00582, EC 3.1.3.3). Catalysed by phosphoserine phosphatase: TBXG_000917.

F420 biosynthesis, archaea (module M00378, partly present):
(1) 5-Amino-6-(1-D-ribitylamino)uracil => 5-Amino-5-(4-hydroxybenzyl)-6-(D-ribitylimino)-5,6-dihydrouracil. 5-Amino-6-(1-D-ribitylamino)uracil + L-Tyrosine + S-Adenosyl-L-methionine <=> 5-Amino-5-(4-hydroxybenzyl)-6-(D-ribitylimino)-5,6-dihydrouracil + Iminoglycine + L-Methionine + 5'-Deoxyadenosine (R12161, EC 2.5.1.147). Catalysed by FO synthase: TBXG_002788.
(2) 5-Amino-5-(4-hydroxybenzyl)-6-(D-ribitylimino)-5,6-dihydrouracil => 7,8-Didemethyl-8-hydroxy-5-deazariboflavin. 5-Amino-5-(4-hydroxybenzyl)-6-(D-ribitylimino)-5,6-dihydrouracil + S-Adenosyl-L-methionine <=> 7,8-Didemethyl-8-hydroxy-5-deazariboflavin + Ammonia + L-Methionine + 5'-Deoxyadenosine (R12162, EC 4.3.1.32). Catalysed by FO synthase: TBXG_002788.
(3) New starting compound: (2S)-2-Phospholactate => (2S)-Lactyl-2-diphospho-5'-guanosine. (2S)-2-Phospholactate + GTP <=> (2S)-Lactyl-2-diphospho-5'-guanosine + Diphosphate (R09397, EC 2.7.7.68). Catalysed by 2-phospho-L-lactate/phosphoenolpyruvate guanylyltransferase: TBXG_000977.
(4) (2S)-Lactyl-2-diphospho-5'-guanosine + 7,8-Didemethyl-8-hydroxy-5-deazariboflavin => Coenzyme F420-0. 7,8-Didemethyl-8-hydroxy-5-deazariboflavin + (2S)-Lactyl-2-diphospho-5'-guanosine <=> Coenzyme F420-0 + GMP (R09398, EC 2.7.8.28). Catalysed by LPPG:FO 2-phospho-L-lactate transferase: TBXG_003289.
(5) Coenzyme F420-0 => Coenzyme F420-1. Coenzyme F420-0 + GTP + L-Glutamate <=> Coenzyme F420-1 + GDP + Orthophosphate (R09399, EC 6.3.2.31). Catalysed by dehydro coenzyme F420 reductase / coenzyme F420-0:L-glutamate ligase / coenzyme F420-1:gamma-L-glutamate ligase: TBXG_003290.
(6) Coenzyme F420-1 => Coenzyme F420. Coenzyme F420-1 + GTP + L-Glutamate <=> Coenzyme F420 + GDP + Orthophosphate (R09400, EC 6.3.2.34). Catalysed by dehydro coenzyme F420 reductase / coenzyme F420-0:L-glutamate ligase / coenzyme F420-1:gamma-L-glutamate ligase: TBXG_003290.

Formaldehyde assimilation, ribulose monophosphate pathway (module M00345, partly present):
(1) D-Ribulose 5-phosphate + Formaldehyde => D-arabino-Hex-3-ulose 6-phosphate. Reaction R05338. No gene is listed for this step.
(2) D-arabino-Hex-3-ulose 6-phosphate => D-Fructose 6-phosphate. Reaction R05339. No gene is listed for this step.
(3) D-Fructose 6-phosphate => D-Fructose 1,6-bisphosphate. ATP + D-Fructose 6-phosphate <=> ADP + D-Fructose 1,6-bisphosphate (R00756, EC 2.7.1.11). Catalysed by 6-phosphofructokinase 2: TBXG_001937; ATP-dependent phosphofructokinase / diphosphate-dependent phosphofructokinase: TBXG_000950.
(4) D-Fructose 1,6-bisphosphate <=> D-Glyceraldehyde 3-phosphate. D-Fructose 1,6-bisphosphate <=> Glycerone phosphate + D-Glyceraldehyde 3-phosphate (R01068, EC 4.1.2.13). Catalysed by fructose-bisphosphate aldolase, class II: TBXG_000365.

Further reactions:
  Glycine => L-Serine. 5,10-Methylenetetrahydrofolate + Glycine + H2O <=> Tetrahydrofolate + L-Serine (R00945, EC 2.1.2.1). Catalysed by glycine hydroxymethyltransferase: TBXG_000070, TBXG_002871.
  2-Phospho-D-glycerate <=> Phosphoenolpyruvate. 2-Phospho-D-glycerate <=> Phosphoenolpyruvate + H2O (R00658, EC 4.2.1.11). Catalysed by enolase 1/2/3: TBXG_002944.
  Oxaloacetate => (S)-Malate. (S)-Malate + NAD+ <=> Oxaloacetate + NADH + H+ (R00342, EC 1.1.1.37). Catalysed by malate dehydrogenase: TBXG_002721.
  Acetate <=> Acetyl phosphate. ATP + Acetate <=> ADP + Acetyl phosphate (R00315, EC 2.7.2.1). Catalysed by acetate kinase: TBXG_000408.
  Acetyl phosphate <=> Acetyl-CoA. Acetyl-CoA + Orthophosphate <=> CoA + Acetyl phosphate (R00230, EC 2.3.1.8). Catalysed by phosphate acetyltransferase: TBXG_000407.
  Acetate <=> Acetyl-CoA. ATP + Acetate + CoA <=> AMP + Diphosphate + Acetyl-CoA (R00235, EC 6.2.1.1). Catalysed by acetyl-CoA synthetase: TBXG_003680.
  (2R)-3-Sulfolactate => 3-Sulfopyruvate. (2R)-3-Sulfolactate + NAD+ <=> 3-Sulfopyruvate + NADH + H+ (R07136, EC 1.1.1.37). Catalysed by malate dehydrogenase: TBXG_002721.
  D-Fructose 1,6-bisphosphate => D-Fructose 6-phosphate. D-Fructose 1,6-bisphosphate + H2O <=> D-Fructose 6-phosphate + Orthophosphate (R00762, EC 3.1.3.11). Catalysed by fructose-1,6-bisphosphatase II: TBXG_002865.
  L-Serine => 5,10-Methylenetetrahydromethanopterin. L-Serine + 5,6,7,8-Tetrahydromethanopterin <=> 5,10-Methylenetetrahydromethanopterin + Glycine + H2O (R09099, EC 2.1.2.1). Catalysed by glycine hydroxymethyltransferase: TBXG_000070, TBXG_002871.
  2-Phospho-D-glycerate <=> 3-Phospho-D-glycerate (R01518, EC 5.4.2.11). Catalysed by 2,3-bisphosphoglycerate-dependent phosphoglycerate mutase: TBXG_000490.
  Phosphoenolpyruvate => Enolpyruvoyl-2-diphospho-5'-guanosine. Phosphoenolpyruvate + GTP <=> Enolpyruvoyl-2-diphospho-5'-guanosine + Diphosphate (R12646, EC 2.7.7.105). Catalysed by 2-phospho-L-lactate/phosphoenolpyruvate guanylyltransferase: TBXG_000977.
  Enolpyruvoyl-2-diphospho-5'-guanosine + 7,8-Didemethyl-8-hydroxy-5-deazariboflavin => Dehydro coenzyme F420-0. Enolpyruvoyl-2-diphospho-5'-guanosine + 7,8-Didemethyl-8-hydroxy-5-deazariboflavin <=> GMP + Dehydro coenzyme F420-0 (R12648, EC 2.7.8.28). Catalysed by LPPG:FO 2-phospho-L-lactate transferase: TBXG_003289.
  Dehydro coenzyme F420-0 => Coenzyme F420-0. Coenzyme F420-0 + FMN <=> Dehydro coenzyme F420-0 + Reduced FMN (R12720, EC 1.3.8.17). Catalysed by dehydro coenzyme F420 reductase / coenzyme F420-0:L-glutamate ligase / coenzyme F420-1:gamma-L-glutamate ligase: TBXG_003290.
  S-(Hydroxymethyl)glutathione => S-Formylglutathione. S-(Hydroxymethyl)glutathione + NAD+ <=> S-Formylglutathione + NADH + H+ (R06983, EC 1.1.1.284). Catalysed by S-(hydroxymethyl)glutathione dehydrogenase / alcohol dehydrogenase: TBXG_000769.

Modules complete in this genome:
  Serine biosynthesis, glycerate-3P => serine (M00020)
